Microbial metabolism in diverse environments - Paenibacillus polymyxa E681 (part 2 of 2)
KEGG pathway ppy01120
Organism: Paenibacillus polymyxa E681 (Prokaryotes > Bacteria > Bacilli > Paenibacillus)
Genes are placed on KEGG's reference pathway by orthology. The organism may not use every step.

Further reactions
* 3-Phosphonopyruvate <=> Phosphonoacetaldehyde. 3-Phosphonopyruvate <=> Phosphonoacetaldehyde + CO2 (R04053, EC 4.1.1.82). Catalysed by phosphonopyruvate decarboxylase: PPE_04395, PPE_04790.
* Phosphonoacetaldehyde <=> Acetaldehyde. Phosphonoacetaldehyde + H2O <=> Acetaldehyde + Orthophosphate (R00747, EC 3.11.1.1). Catalysed by phosphonoacetaldehyde hydrolase: PPE_00475.
* Pyruvate <=> Acetyl-CoA. Pyruvate + CoA + NAD+ <=> Acetyl-CoA + CO2 + NADH + H+ (R00209, EC 1.2.1.104). Catalysed by pyruvate dehydrogenase E1 component subunit alpha: PPE_02532; pyruvate dehydrogenase E1 component subunit beta: PPE_02531; dihydrolipoyl dehydrogenase: PPE_01610, PPE_02529, PPE_02823; pyruvate dehydrogenase E2 component (dihydrolipoyllysine-residue acetyltransferase): PPE_02530.
* Pyruvate <=> Acetyl-CoA. Acetyl-CoA + Formate <=> CoA + Pyruvate (R00212, EC 2.3.1.54). Catalysed by formate C-acetyltransferase: PPE_02874.
* (S)-3-Hydroxybutanoyl-CoA <=> Acetoacetyl-CoA. (S)-3-Hydroxybutanoyl-CoA + NADP+ <=> Acetoacetyl-CoA + NADPH + H+ (R01976, EC 1.1.1.157). Catalysed by 3-hydroxybutyryl-CoA dehydrogenase: PPE_02700.
* L-Glutamate <=> L-Glutamine. 2 L-Glutamate + NADP+ <=> L-Glutamine + 2-Oxoglutarate + NADPH + H+ (R00114, EC 1.4.1.13). Catalysed by glutamate synthase (NADPH) large chain: PPE_01118; glutamate synthase (NADPH) small chain: PPE_02526.
* 2-Oxoglutarate <=> Succinyl-CoA. 2-Oxoglutarate + CoA + NAD+ <=> Succinyl-CoA + CO2 + NADH + H+ (R08549, EC 1.2.1.105). Catalysed by 2-oxoglutarate dehydrogenase E1 component: PPE_01349; dihydrolipoyl dehydrogenase: PPE_01610, PPE_02529, PPE_02823; 2-oxoglutarate dehydrogenase E2 component (dihydrolipoamide succinyltransferase): PPE_01350.
* L-Glutamate <=> L-Glutamyl-tRNA(Glu). tRNA(Glu) + L-Glutamate + ATP <=> L-Glutamyl-tRNA(Glu) + Diphosphate + AMP (R05578, EC 6.1.1.17). Catalysed by glutamyl-tRNA synthetase: PPE_02012.
* L-Glutamyl-tRNA(Glu) <=> (S)-4-Amino-5-oxopentanoate. L-Glutamyl-tRNA(Glu) + NADPH + H+ <=> (S)-4-Amino-5-oxopentanoate + tRNA(Glu) + NADP+ (R04109, EC 1.2.1.70). Catalysed by glutamyl-tRNA reductase: PPE_03682.
* (S)-4-Amino-5-oxopentanoate <=> 5-Aminolevulinate. 5-Aminolevulinate <=> (S)-4-Amino-5-oxopentanoate (R02272, EC 5.4.3.8). Catalysed by glutamate-1-semialdehyde 2,1-aminomutase: PPE_00730, PPE_03676.
* 5-Aminolevulinate <=> Porphobilinogen. 2 5-Aminolevulinate <=> Porphobilinogen + 2 H2O (R00036, EC 4.2.1.24). Catalysed by porphobilinogen synthase: PPE_03677.
* Porphobilinogen <=> Hydroxymethylbilane. 4 Porphobilinogen + H2O <=> Hydroxymethylbilane + 4 Ammonia (R00084, EC 2.5.1.61). Catalysed by hydroxymethylbilane synthase: PPE_03679.
* Hydroxymethylbilane <=> Uroporphyrinogen III. Hydroxymethylbilane <=> Uroporphyrinogen III + H2O (R03165, EC 4.2.1.75). Catalysed by uroporphyrinogen-III synthase: PPE_04550; uroporphyrinogen III methyltransferase / synthase: PPE_03678.
* Uroporphyrinogen III <=> Precorrin 2. 2 S-Adenosyl-L-methionine + Uroporphyrinogen III <=> 2 S-Adenosyl-L-homocysteine + Precorrin 2 (R03194, EC 2.1.1.107). Catalysed by uroporphyrinogen III methyltransferase / synthase: PPE_03678.
* 3-Phospho-D-glycerate <=> 3-Phosphonooxypyruvate. 3-Phospho-D-glycerate + NAD+ <=> 3-Phosphonooxypyruvate + NADH + H+ (R01513, EC 1.1.1.95). Catalysed by D-3-phosphoglycerate dehydrogenase / 2-oxoglutarate reductase: PPE_02781.
* Glycerone phosphate <=> Methylglyoxal. Glycerone phosphate <=> Methylglyoxal + Orthophosphate (R01016, EC 4.2.3.3). Catalysed by methylglyoxal synthase: PPE_02718.
* D-Fructose 6-phosphate <=> D-Erythrose 4-phosphate. D-Fructose 6-phosphate + Orthophosphate <=> Acetyl phosphate + D-Erythrose 4-phosphate + H2O (R00761, EC 4.1.2.22). Catalysed by xylulose-5-phosphate/fructose-6-phosphate phosphoketolase: PPE_00210.
* D-Ribose 5-phosphate <=> 5-Phospho-alpha-D-ribose 1-diphosphate. ATP + D-Ribose 5-phosphate <=> AMP + 5-Phospho-alpha-D-ribose 1-diphosphate (R01049, EC 2.7.6.1). Catalysed by ribose-phosphate pyrophosphokinase: PPE_00037.
* L-Serine <=> O-Acetyl-L-serine. L-Serine + Acetyl-CoA <=> O-Acetyl-L-serine + CoA (R00586, EC 2.3.1.30). Catalysed by serine O-acetyltransferase: PPE_04301.
* Hydrogen sulfide + O-Acetyl-L-serine <=> Acetate + L-Cysteine. O-Acetyl-L-serine + Hydrogen sulfide <=> L-Cysteine + Acetate (R00897, EC 2.5.1.47). Catalysed by cysteine synthase: PPE_00064, PPE_00904, PPE_03023.
* L-Serine <=> 5,10-Methylenetetrahydromethanopterin. L-Serine + 5,6,7,8-Tetrahydromethanopterin <=> 5,10-Methylenetetrahydromethanopterin + Glycine + H2O (R09099, EC 2.1.2.1). Catalysed by glycine hydroxymethyltransferase: glyA.
* 2-Phospho-D-glycerate <=> 3-Phospho-D-glycerate (R01518, EC 5.4.2.11, 5.4.2.12). Catalysed by 2,3-bisphosphoglycerate-dependent phosphoglycerate mutase: PPE_00112, gpmA (PPE_04664); 2,3-bisphosphoglycerate-independent phosphoglycerate mutase: PPE_00198.
* alpha-D-Glucose 6-phosphate <=> beta-D-Fructose 6-phosphate (R02740, EC 5.3.1.9). Catalysed by glucose-6-phosphate isomerase: pgi.
* 3-Fumarylpyruvate <=> Fumarate + Pyruvate. 3-Fumarylpyruvate + H2O <=> Fumarate + Pyruvate (R01085, EC 3.7.1.20). Catalysed by fumarylpyruvate hydrolase: PPE_01688.
* 4-Hydroxybenzoate <=> Phenol. 4-Hydroxybenzoate <=> Phenol + CO2 (R01238, EC 4.1.1.61). Catalysed by vanillate/4-hydroxybenzoate decarboxylase subunit C: PPE_00384; flavin prenyltransferase: PPE_00383, PPE_02749; 4-hydroxybenzoate decarboxylase subunit C: PPE_03914; vanillate/4-hydroxybenzoate decarboxylase subunit D: PPE_00385.
* Formate <=> CO2. Formate + NAD+ <=> H+ + CO2 + NADH (R00519, EC 1.17.1.9). Catalysed by formate dehydrogenase major subunit: PPE_03286.
* 2,3-Dihydroxytoluene <=> 2-Hydroxy-6-keto-2,4-heptadienoate. 2,3-Dihydroxytoluene + Oxygen <=> 2-Hydroxy-6-keto-2,4-heptadienoate (R04089, EC 1.13.11.2). Catalysed by catechol 2,3-dioxygenase: PPE_02443.
* S-(Hydroxymethyl)glutathione <=> S-Formylglutathione. S-(Hydroxymethyl)glutathione + NAD+ <=> S-Formylglutathione + NADH + H+ (R06983, EC 1.1.1.284). Catalysed by S-(hydroxymethyl)glutathione dehydrogenase / alcohol dehydrogenase: PPE_02400.
* D-Gluconic acid <=> 6-Phospho-D-gluconate. ATP + D-Gluconic acid <=> ADP + 6-Phospho-D-gluconate (R01737, EC 2.7.1.12). Catalysed by gluconokinase: PPE_00456, PPE_04828.
* 2-Dehydro-3-deoxy-D-gluconate <=> (4S)-4,6-Dihydroxy-2,5-dioxohexanoate. 2-Dehydro-3-deoxy-D-gluconate + NAD+ <=> (4S)-4,6-Dihydroxy-2,5-dioxohexanoate + NADH + H+ (R01542, EC 1.1.1.127). Catalysed by 2-dehydro-3-deoxy-D-gluconate 5-dehydrogenase: PPE_04630.
* L-Aspartate 4-semialdehyde <=> (2S,4S)-4-Hydroxy-2,3,4,5-tetrahydrodipicolinate. L-Aspartate 4-semialdehyde + Pyruvate <=> (2S,4S)-4-Hydroxy-2,3,4,5-tetrahydrodipicolinate + H2O (R10147, EC 4.3.3.7). Catalysed by 4-hydroxy-tetrahydrodipicolinate synthase: PPE_01945, PPE_02370.
* L-2,4-Diaminobutanoate <=> 1,3-Diaminopropane. L-2,4-Diaminobutanoate <=> 1,3-Diaminopropane + CO2 (R07650, EC 4.1.1.86). Catalysed by L-2,4-diaminobutyrate decarboxylase: PPE_03446.
* Ammonia <=> L-Glutamine. ATP + L-Glutamate + Ammonia <=> ADP + Orthophosphate + L-Glutamine (R00253, EC 6.3.1.2). Catalysed by glutamine synthetase: PPE_01422, PPE_02598.
* 3'-Phosphoadenylyl sulfate <=> Adenylyl sulfate. 3'-Phosphoadenylyl sulfate + H2O <=> Adenylyl sulfate + Orthophosphate (R00508, EC 3.1.3.7). Catalysed by bifunctional oligoribonuclease and PAP phosphatase NrnA: PPE_01933.
* O-Succinyl-L-homoserine + Hydrogen sulfide <=> L-Homocysteine + Succinate (R01288, EC 2.5.1.48). Catalysed by cystathionine gamma-synthase: PPE_01407.
* Thiosulfate <=> Sulfite. Thiosulfate + Cyanide ion <=> Sulfite + Thiocyanate (R01931, EC 2.8.1.1). Catalysed by thiosulfate/3-mercaptopyruvate sulfurtransferase: PPE_03306.
* D-Glucose 1-phosphate <=> UDP-glucose. UTP + D-Glucose 1-phosphate <=> Diphosphate + UDP-glucose (R00289, EC 2.7.7.9). Catalysed by UTP--glucose-1-phosphate uridylyltransferase: PPE_00325, PPE_01123, PPE_04339.
* UDP-glucose <=> UDP-glucuronate. UDP-glucose + H2O + 2 NAD+ <=> UDP-glucuronate + 2 NADH + 2 H+ (R00286, EC 1.1.1.22). Catalysed by UDPglucose 6-dehydrogenase: PPE_01134, PPE_01150.
* Ethanol <=> Acetaldehyde. Ethanol + NADP+ <=> Acetaldehyde + NADPH + H+ (R00746, EC 1.1.1.2). Catalysed by alcohol dehydrogenase (NADP+): PPE_00873.
* Ethanol <=> Acetaldehyde. Ethanol + NAD+ <=> Acetaldehyde + NADH + H+ (R00754, EC 1.1.1.1). Catalysed by S-(hydroxymethyl)glutathione dehydrogenase / alcohol dehydrogenase: PPE_02400; acetaldehyde dehydrogenase / alcohol dehydrogenase: PPE_02875; alcohol dehydrogenase, propanol-preferring: adhP (PPE_00278).
* D-Fructose 1-phosphate <=> Glycerone phosphate. D-Fructose 1-phosphate <=> Glycerone phosphate + D-Glyceraldehyde (R02568, EC 4.1.2.13). Catalysed by fructose-bisphosphate aldolase, class II: PPE_00137.
* alpha-D-Glucose <=> beta-D-Glucose (R01602, EC 5.1.3.3). Catalysed by aldose 1-epimerase: PPE_02452, PPE_03932.
* beta-D-Glucose <=> beta-D-Glucose 6-phosphate. ATP + beta-D-Glucose <=> ADP + beta-D-Glucose 6-phosphate (R01600, EC 2.7.1.2). Catalysed by glucokinase: PPE_00185, PPE_00345.
* alpha-D-Glucose <=> alpha-D-Glucose 6-phosphate. ATP + alpha-D-Glucose <=> ADP + alpha-D-Glucose 6-phosphate (R01786, EC 2.7.1.2). Catalysed by glucokinase: PPE_00185, PPE_00345.
* D-Glucose 1-phosphate <=> alpha-D-Glucose 6-phosphate (R00959, EC 5.4.2.2). Catalysed by phosphoglucomutase: PPE_04441.
* Butanal <=> Butanoyl-CoA. Butanal + CoA + NAD+ <=> Butanoyl-CoA + NADH + H+ (R01172, EC 1.2.1.10). Catalysed by acetaldehyde dehydrogenase / alcohol dehydrogenase: PPE_02875.
* Butanoyl-CoA <=> Crotonoyl-CoA. Butanoyl-CoA + NAD+ <=> Crotonoyl-CoA + NADH + H+ (R01171, EC 1.3.1.44). Catalysed by enoyl-[acyl-carrier protein] reductase / trans-2-enoyl-CoA reductase (NAD+): PPE_01659, PPE_03475.
* 2,4,6/3,5-Pentahydroxycyclohexanone <=> 3D-3,5/4-Trihydroxycyclohexane-1,2-dione. 2,4,6/3,5-Pentahydroxycyclohexanone <=> 3D-3,5/4-Trihydroxycyclohexane-1,2-dione + H2O (R02782, EC 4.2.1.44). Catalysed by inosose dehydratase: PPE_00858.
* D-Glucuronate <=> D-Fructuronate (R01482, EC 5.3.1.12). Catalysed by glucuronate isomerase: PPE_02047.
* L-Homoserine <=> O-Phospho-L-homoserine. ATP + L-Homoserine <=> ADP + O-Phospho-L-homoserine (R01771, EC 2.7.1.39). Catalysed by homoserine kinase: PPE_03651.
* O-Phospho-L-homoserine <=> L-Threonine. O-Phospho-L-homoserine + H2O <=> L-Threonine + Orthophosphate (R01466, EC 4.2.3.1). Catalysed by threonine synthase: PPE_03431.
* L-Threonine <=> Glycine. L-Threonine <=> Glycine + Acetaldehyde (R00751, EC 4.1.2.48). Catalysed by threonine aldolase: PPE_04154.
* L-Homoserine <=> L-Aspartate 4-semialdehyde. L-Homoserine + NAD+ <=> L-Aspartate 4-semialdehyde + NADH + H+ (R01773, EC 1.1.1.3). Catalysed by homoserine dehydrogenase: PPE_03652.
* L-Homoserine <=> L-Aspartate 4-semialdehyde. L-Homoserine + NADP+ <=> L-Aspartate 4-semialdehyde + NADPH + H+ (R01775, EC 1.1.1.3). Catalysed by homoserine dehydrogenase: PPE_03652.
* L-Homoserine <=> O-Succinyl-L-homoserine. Succinyl-CoA + L-Homoserine <=> CoA + O-Succinyl-L-homoserine (R01777, EC 2.3.1.46). Catalysed by homoserine O-succinyltransferase/O-acetyltransferase: PPE_01406.
* Pectate <=> 4-(4-Deoxy-alpha-D-gluc-4-enuronosyl)-D-galacturonate. Pectate <=> 4-(4-Deoxy-alpha-D-gluc-4-enuronosyl)-D-galacturonate + Pectate (R02361, EC 4.2.2.2). Catalysed by pectate lyase: PPE_00241, PPE_03469; pectate lyase C: PPE_00899.
* L-Rhamnose <=> L-Rhamnulose (R02437, EC 5.3.1.14). Catalysed by L-rhamnose isomerase: PPE_04764; L-rhamnose isomerase / sugar isomerase: PPE_02152.
* L-Rhamnulose <=> L-Rhamnulose 1-phosphate. ATP + L-Rhamnulose <=> ADP + L-Rhamnulose 1-phosphate (R03014, EC 2.7.1.5). Catalysed by rhamnulokinase: PPE_02153.
* L-Rhamnulose 1-phosphate <=> (S)-Lactaldehyde + Glycerone phosphate. L-Rhamnulose 1-phosphate <=> Glycerone phosphate + (S)-Lactaldehyde (R02263, EC 4.1.2.19). Catalysed by rhamnulose-1-phosphate aldolase: PPE_04765.
* (S)-Lactate <=> Pyruvate. (S)-Lactate + NAD+ <=> Pyruvate + NADH + H+ (R00703, EC 1.1.1.27). Catalysed by L-lactate dehydrogenase: ldh (PPE_00452), PPE_02467.
* D-Mannonate <=> D-Fructuronate. D-Mannonate + NAD+ <=> D-Fructuronate + NADH + H+ (R02454, EC 1.1.1.57). Catalysed by fructuronate reductase: PPE_02411.
* N-Succinyl-LL-2,6-diaminoheptanedioate <=> LL-2,6-Diaminoheptanedioate. N-Succinyl-LL-2,6-diaminoheptanedioate + H2O <=> Succinate + LL-2,6-Diaminoheptanedioate (R02734, EC 3.5.1.18). Catalysed by succinyl-diaminopimelate desuccinylase: PPE_03359.
* LL-2,6-Diaminoheptanedioate <=> meso-2,6-Diaminoheptanedioate (R02735, EC 5.1.1.7). Catalysed by diaminopimelate epimerase: PPE_02928.
* meso-2,6-Diaminoheptanedioate <=> L-Lysine. meso-2,6-Diaminoheptanedioate <=> L-Lysine + CO2 (R00451, EC 4.1.1.20). Catalysed by diaminopimelate decarboxylase: PPE_02801, PPE_03772.
* D-Fructose <=> D-Fructose 1-phosphate. Protein N(pi)-phospho-L-histidine + D-Fructose <=> Protein histidine + D-Fructose 1-phosphate (R03232, EC 2.7.1.202). Catalysed by fructose PTS system EIIBC or EIIC component: PPE_01619.
* 2-Carboxy-2,5-dihydro-5-oxofuran-2-acetate <=> 2-Oxo-2,3-dihydrofuran-5-acetate. 2-Carboxy-2,5-dihydro-5-oxofuran-2-acetate <=> 2-Oxo-2,3-dihydrofuran-5-acetate + CO2 (R03470, EC 4.1.1.44). Catalysed by 4-carboxymuconolactone decarboxylase: PPE_01622.
* 2-Aminoethylphosphonate <=> Phosphonoacetaldehyde. 2-Aminoethylphosphonate + Pyruvate <=> Phosphonoacetaldehyde + L-Alanine (R04152, EC 2.6.1.37). Catalysed by 2-aminoethylphosphonate-pyruvate transaminase: PPE_04393, PPE_04789.
* O-Phospho-L-serine <=> 3-Phosphonooxypyruvate. O-Phospho-L-serine + 2-Oxoglutarate <=> 3-Phosphonooxypyruvate + L-Glutamate (R04173, EC 2.6.1.52). Catalysed by phosphoserine aminotransferase: PPE_01423.
* 2,3,4,5-Tetrahydrodipicolinate <=> (2S,4S)-4-Hydroxy-2,3,4,5-tetrahydrodipicolinate. 2,3,4,5-Tetrahydrodipicolinate + NAD+ + H2O <=> (2S,4S)-4-Hydroxy-2,3,4,5-tetrahydrodipicolinate + NADH + H+ (R04198, EC 1.17.1.8). Catalysed by 4-hydroxy-tetrahydrodipicolinate reductase: PPE_02719.
* 2,3,4,5-Tetrahydrodipicolinate <=> (2S,4S)-4-Hydroxy-2,3,4,5-tetrahydrodipicolinate. 2,3,4,5-Tetrahydrodipicolinate + NADP+ + H2O <=> (2S,4S)-4-Hydroxy-2,3,4,5-tetrahydrodipicolinate + NADPH + H+ (R04199, EC 1.17.1.8). Catalysed by 4-hydroxy-tetrahydrodipicolinate reductase: PPE_02719.
* N-Succinyl-LL-2,6-diaminoheptanedioate <=> N-Succinyl-2-L-amino-6-oxoheptanedioate. N-Succinyl-LL-2,6-diaminoheptanedioate + 2-Oxoglutarate <=> N-Succinyl-2-L-amino-6-oxoheptanedioate + L-Glutamate (R04475, EC 2.6.1.17). Catalysed by acetylornithine/N-succinyldiaminopimelate aminotransferase: argD (PPE_04380).
* 3-Sulfocatechol <=> 2-Hydroxymuconate. 3-Sulfocatechol + Oxygen + H2O <=> 2-Hydroxymuconate + Sulfite (R07795, EC 1.13.11.2). Catalysed by catechol 2,3-dioxygenase: PPE_02443.
* Chloroacetaldehyde <=> Chloroacetic acid. Chloroacetaldehyde + NAD+ + H2O <=> Chloroacetic acid + NADH + H+ (R05286, EC 1.2.1.3). Catalysed by aldehyde dehydrogenase (NAD+): fusE.
* Chloroacetic acid <=> Glycolate. Chloroacetic acid + H2O <=> Glycolate + Hydrochloric acid (R05287, EC 3.8.1.2). Catalysed by 2-haloacid dehalogenase: PPE_02327.
* trans-3-Chloro-2-propene-1-ol <=> trans-3-Chloroallyl aldehyde. trans-3-Chloro-2-propene-1-ol + NAD+ <=> trans-3-Chloroallyl aldehyde + NADH + H+ (R05233, EC 1.1.1.1). Catalysed by S-(hydroxymethyl)glutathione dehydrogenase / alcohol dehydrogenase: PPE_02400; acetaldehyde dehydrogenase / alcohol dehydrogenase: PPE_02875; alcohol dehydrogenase, propanol-preferring: adhP.
* trans-3-Chloroallyl aldehyde <=> trans-3-Chloroacrylic acid. trans-3-Chloroallyl aldehyde + H2O <=> trans-3-Chloroacrylic acid + 2 H+ (R05237, EC 1.2.1.3). Catalysed by aldehyde dehydrogenase (NAD+): fusE.
* cis-3-Chloro-2-propene-1-ol <=> cis-3-Chloroallyl aldehyde. cis-3-Chloro-2-propene-1-ol + NAD+ <=> cis-3-Chloroallyl aldehyde + NADH + H+ (R05234, EC 1.1.1.1). Catalysed by S-(hydroxymethyl)glutathione dehydrogenase / alcohol dehydrogenase: PPE_02400; acetaldehyde dehydrogenase / alcohol dehydrogenase: PPE_02875; alcohol dehydrogenase, propanol-preferring: adhP.
* cis-3-Chloroallyl aldehyde <=> cis-3-Chloroacrylic acid. cis-3-Chloroallyl aldehyde + H2O <=> cis-3-Chloroacrylic acid + 2 H+ (R05238, EC 1.2.1.3). Catalysed by aldehyde dehydrogenase (NAD+): fusE.
* 3-Vinylcatechol <=> 2-Hydroxy-6-oxoocta-2,4,7-trienoate. 3-Vinylcatechol + Oxygen <=> 2-Hydroxy-6-oxoocta-2,4,7-trienoate (R05404, EC 1.13.11.2). Catalysed by catechol 2,3-dioxygenase: PPE_02443.
* 4-Chlorocatechol <=> 5-Chloro-2-hydroxymuconic semialdehyde. 4-Chlorocatechol + Oxygen <=> 5-Chloro-2-hydroxymuconic semialdehyde (R05406, EC 1.13.11.2). Catalysed by catechol 2,3-dioxygenase: PPE_02443.
* D-Mannonate <=> 2-Dehydro-3-deoxy-D-gluconate. D-Mannonate <=> 2-Dehydro-3-deoxy-D-gluconate + H2O (R05606, EC 4.2.1.8). Catalysed by mannonate dehydratase: PPE_02410.
* 1-Hydroxymethylnaphthalene <=> 1-Naphthaldehyde. 1-Hydroxymethylnaphthalene + NAD+ <=> 1-Naphthaldehyde + NADH + H+ (R06917, EC 1.1.1.1). Catalysed by S-(hydroxymethyl)glutathione dehydrogenase / alcohol dehydrogenase: PPE_02400; acetaldehyde dehydrogenase / alcohol dehydrogenase: PPE_02875; alcohol dehydrogenase, propanol-preferring: adhP.
* (2-Naphthyl)methanol <=> 2-Naphthaldehyde. (2-Naphthyl)methanol + NAD+ <=> 2-Naphthaldehyde + NADH + H+ (R06927, EC 1.1.1.1). Catalysed by S-(hydroxymethyl)glutathione dehydrogenase / alcohol dehydrogenase: PPE_02400; acetaldehyde dehydrogenase / alcohol dehydrogenase: PPE_02875; alcohol dehydrogenase, propanol-preferring: adhP.
* 3-Hydroxy-5-oxohexanoate <=> 3-Hydroxy-5-oxohexanoyl-CoA. 3-Hydroxy-5-oxohexanoate + Acetyl-CoA <=> 3-Hydroxy-5-oxohexanoyl-CoA + Acetate (R07832, EC 2.8.3.8). Catalysed by acetate CoA/acetoacetate CoA-transferase alpha subunit: PPE_01173; acetate CoA/acetoacetate CoA-transferase beta subunit: PPE_01172.
* 2,4-Diamino-6-nitrotoluene <=> 2,4-Diamino-6-hydroxylaminotoluene (R08034, EC 1.2.7.1). Catalysed by pyruvate ferredoxin oxidoreductase alpha subunit: PPE_02798; pyruvate ferredoxin oxidoreductase gamma subunit: PPE_02799.
* Gallate <=> 1,2,3-Trihydroxybenzene. Gallate <=> 1,2,3-Trihydroxybenzene + CO2 (R03247, EC 4.1.1.59). Catalysed by gallate decarboxylase subunit D: PPE_03480.
* scyllo-Inositol <=> 2,4,6/3,5-Pentahydroxycyclohexanone. scyllo-Inositol + NADP+ <=> 2,4,6/3,5-Pentahydroxycyclohexanone + NADPH + H+ (R09954, EC 1.1.1.-). Catalysed by scyllo-inositol 2-dehydrogenase (NADP+): PPE_00890, PPE_02420.
* Methanesulfonic acid <=> Sulfite. Methanesulfonic acid + Reduced FMN + Oxygen <=> FMN + Sulfite + H2O + Formaldehyde (R10206, EC 1.14.14.34, 1.14.14.5). Catalysed by FMN reductase: PPE_02074.

Other genes on the map
* PPE_04632: 5-keto-4-deoxyuronate isomerase [K01815; EC 5.3.1.17]
* PPE_02763: ferredoxin [K04755]
* PPE_03460: hypothetical protein [K26933; EC 4.2.99.25]

Modules complete in this genome
* Formaldehyde assimilation, ribulose monophosphate pathway (M00345)
* Pentose phosphate pathway (Pentose phosphate cycle) (M00004)
* Pentose phosphate pathway, oxidative phase, glucose-6P => ribulose-5P (M00006)
* Pentose phosphate pathway, non-oxidative phase, fructose-6P => ribose-5P (M00007)
* Assimilatory nitrate reduction, nitrate => ammonia (M00531)
* Galacturonate degradation, bacteria, galacturonate => pyruvate + glyceraldehyde-3P (M00631)
* Phosphate acetyltransferase-acetate kinase pathway, acetyl-CoA => acetate (M00579)
* Pentose phosphate pathway, archaea, fructose-6P => ribose-5P (M00580)
* CAM (Crassulacean acid metabolism), dark (M00168)

Related pathways
* Glycolysis / Gluconeogenesis; Citrate cycle (TCA cycle); Pentose phosphate pathway; Fructose and mannose metabolism; Ascorbate and aldarate metabolism; Purine metabolism; Glycine, serine and threonine metabolism; Lysine biosynthesis; Lysine degradation; Tyrosine metabolism; Phenylalanine metabolism; Chlorocyclohexane and chlorobenzene degradation; Benzoate degradation; Phosphonate and phosphinate metabolism; Inositol phosphate metabolism; Pyruvate metabolism; Xylene degradation; Chloroalkane and chloroalkene degradation; Naphthalene degradation; Aminobenzoate degradation; Glyoxylate and dicarboxylate metabolism; Methane metabolism; Carbon fixation by Calvin cycle; Other carbon fixation pathways; Vitamin B6 metabolism; Nicotinate and nicotinamide metabolism; Nitrogen metabolism; Sulfur metabolism
